Biosynthesis of secondary metabolites - Citrobacter sedlakii (part 1 of 3)
KEGG pathway csed01110
Organism: Citrobacter sedlakii (Prokaryotes > Bacteria > Enterobacteria > Citrobacter)
Derived from the reference map by orthology, which does not show that the pathway is active here.
Class: Pathway map

## Heme biosynthesis, plants and bacteria, glutamate => heme (module M00121, complete in this genome)
1) L-Glutamate <=> L-Glutamyl-tRNA(Glu). tRNA(Glu) + L-Glutamate + ATP <=> L-Glutamyl-tRNA(Glu) + Diphosphate + AMP (R05578, EC 6.1.1.17). Catalysed by glutamyl-tRNA synthetase: gltX (JY391_07000).
2) L-Glutamyl-tRNA(Glu) <=> (S)-4-Amino-5-oxopentanoate. L-Glutamyl-tRNA(Glu) + NADPH + H+ <=> (S)-4-Amino-5-oxopentanoate + tRNA(Glu) + NADP+ (R04109, EC 1.2.1.70). Catalysed by glutamyl-tRNA reductase: hemA (JY391_09995).
3) (S)-4-Amino-5-oxopentanoate <=> 5-Aminolevulinate. 5-Aminolevulinate <=> (S)-4-Amino-5-oxopentanoate (R02272, EC 5.4.3.8). Catalysed by glutamate-1-semialdehyde 2,1-aminomutase: hemL (JY391_17555).
4) 5-Aminolevulinate <=> Porphobilinogen. 2 5-Aminolevulinate <=> Porphobilinogen + 2 H2O (R00036, EC 4.2.1.24). Catalysed by porphobilinogen synthase: hemB (JY391_16835).
5) Porphobilinogen <=> Hydroxymethylbilane. 4 Porphobilinogen + H2O <=> Hydroxymethylbilane + 4 Ammonia (R00084, EC 2.5.1.61). Catalysed by hydroxymethylbilane synthase: hemC (JY391_22030).
6) Hydroxymethylbilane <=> Uroporphyrinogen III. Hydroxymethylbilane <=> Uroporphyrinogen III + H2O (R03165, EC 4.2.1.75). Catalysed by uroporphyrinogen-III synthase: hemD (JY391_22035).
7) Uroporphyrinogen III <=> Coproporphyrinogen III. Uroporphyrinogen III <=> Coproporphyrinogen III + 4 CO2 (R03197, EC 4.1.1.37). Catalysed by uroporphyrinogen decarboxylase: hemE (JY391_21075).
8) Coproporphyrinogen III <=> Protoporphyrinogen IX. Coproporphyrinogen III + Oxygen <=> Protoporphyrinogen IX + 2 CO2 + 2 H2O (R03220, EC 1.3.3.3). Catalysed by coproporphyrinogen III oxidase: hemF (JY391_06820). Alternatively: Coproporphyrinogen III + 2 S-Adenosyl-L-methionine <=> Protoporphyrinogen IX + 2 CO2 + 2 L-Methionine + 2 5'-Deoxyadenosine (R06895, EC 1.3.98.3). Catalysed by oxygen-independent coproporphyrinogen III oxidase: hemN (JY391_21760).
9) Protoporphyrinogen IX <=> Protoporphyrin. Protoporphyrinogen IX + 3 Quinone <=> Protoporphyrin + 3 Hydroquinone (R09489, EC 1.3.5.3). Catalysed by menaquinone-dependent protoporphyrinogen oxidase: hemG (JY391_21835).
10) Protoporphyrin <=> Heme. Protoporphyrin + Fe2+ <=> Heme + 2 H+ (R00310, EC 4.98.1.1). Catalysed by protoporphyrin/coproporphyrin ferrochelatase: hemH (JY391_16255).

## Valine/isoleucine biosynthesis, pyruvate => valine / 2-oxobutanoate => isoleucine (module M00019, complete in this genome)
1) Pyruvate <=> (S)-2-Acetolactate. (S)-2-Acetolactate + CO2 <=> 2 Pyruvate (R00226, EC 2.2.1.6). Catalysed by acetolactate synthase I/II/III large subunit: ilvB (JY391_00150), ilvI (JY391_17940), JY391_22215; acetolactate synthase I/III small subunit: ilvN (JY391_00155), ilvN (JY391_17935); acetolactate synthase II small subunit: ilvM (JY391_22210).
2) (S)-2-Acetolactate <=> 3-Hydroxy-3-methyl-2-oxobutanoic acid (R05071, EC 1.1.1.86). Catalysed by ketol-acid reductoisomerase: ilvC (JY391_22185).
3) 3-Hydroxy-3-methyl-2-oxobutanoic acid <=> (R)-2,3-Dihydroxy-3-methylbutanoate. (R)-2,3-Dihydroxy-3-methylbutanoate + NADP+ <=> 3-Hydroxy-3-methyl-2-oxobutanoic acid + NADPH + H+ (R04440, EC 1.1.1.86). Catalysed by ketol-acid reductoisomerase: ilvC.
- Alternative to steps 2-3: (S)-2-Acetolactate => (R)-2,3-Dihydroxy-3-methylbutanoate. (R)-2,3-Dihydroxy-3-methylbutanoate + NADP+ <=> (S)-2-Acetolactate + NADPH + H+ (R04439, EC 1.1.1.86). Catalysed by ketol-acid reductoisomerase: ilvC.
4) (R)-2,3-Dihydroxy-3-methylbutanoate <=> 3-Methyl-2-oxobutanoic acid. (R)-2,3-Dihydroxy-3-methylbutanoate <=> 3-Methyl-2-oxobutanoic acid + H2O (R04441, EC 4.2.1.9). Catalysed by dihydroxy-acid dehydratase: ilvD (JY391_22200).
5) 3-Methyl-2-oxobutanoic acid <=> L-Valine. L-Valine + 2-Oxoglutarate <=> 3-Methyl-2-oxobutanoic acid + L-Glutamate (R01214, EC 2.6.1.42). Catalysed by branched-chain amino acid aminotransferase: ilvE (JY391_22205).
6) New starting compound: 2-Oxobutanoate <=> (S)-2-Aceto-2-hydroxybutanoate. Pyruvate + 2-Oxobutanoate <=> (S)-2-Aceto-2-hydroxybutanoate + CO2 (R08648, EC 2.2.1.6). Catalysed by acetolactate synthase I/II/III large subunit: ilvB, ilvI, JY391_22215; acetolactate synthase I/III small subunit: ilvN; acetolactate synthase II small subunit: ilvM.
7) (S)-2-Aceto-2-hydroxybutanoate <=> (R)-3-Hydroxy-3-methyl-2-oxopentanoate (R05069, EC 1.1.1.86). Catalysed by ketol-acid reductoisomerase: ilvC.
8) (R)-3-Hydroxy-3-methyl-2-oxopentanoate <=> (R)-2,3-Dihydroxy-3-methylpentanoate. (R)-2,3-Dihydroxy-3-methylpentanoate + NADP+ <=> (R)-3-Hydroxy-3-methyl-2-oxopentanoate + NADPH + H+ (R05068, EC 1.1.1.86). Catalysed by ketol-acid reductoisomerase: ilvC.
9) (R)-2,3-Dihydroxy-3-methylpentanoate <=> (S)-3-Methyl-2-oxopentanoic acid. (R)-2,3-Dihydroxy-3-methylpentanoate <=> (S)-3-Methyl-2-oxopentanoic acid + H2O (R05070, EC 4.2.1.9). Catalysed by dihydroxy-acid dehydratase: ilvD.
10) (S)-3-Methyl-2-oxopentanoic acid <=> L-Isoleucine. L-Isoleucine + 2-Oxoglutarate <=> (S)-3-Methyl-2-oxopentanoic acid + L-Glutamate (R02199, EC 2.6.1.42). Catalysed by branched-chain amino acid aminotransferase: ilvE.

## Histidine biosynthesis, PRPP => histidine (module M00026, complete in this genome)
1) 5-Phospho-alpha-D-ribose 1-diphosphate <=> 1-(5-Phospho-D-ribosyl)-ATP. 1-(5-Phospho-D-ribosyl)-ATP + Diphosphate <=> ATP + 5-Phospho-alpha-D-ribose 1-diphosphate (R01071, EC 2.4.2.17). Catalysed by ATP phosphoribosyltransferase: hisG (JY391_08635).
2) 1-(5-Phospho-D-ribosyl)-ATP <=> Phosphoribosyl-AMP. 1-(5-Phospho-D-ribosyl)-ATP + H2O <=> Phosphoribosyl-AMP + Diphosphate (R04035, EC 3.6.1.31). Catalysed by phosphoribosyl-AMP cyclohydrolase / phosphoribosyl-ATP pyrophosphohydrolase: JY391_08600.
3) Phosphoribosyl-AMP <=> 5-(5-Phospho-D-ribosylaminoformimino)-1-(5-phosphoribosyl)-imidazole-4-carboxamide. Phosphoribosyl-AMP + H2O <=> 5-(5-Phospho-D-ribosylaminoformimino)-1-(5-phosphoribosyl)-imidazole-4-carboxamide (R04037, EC 3.5.4.19). Catalysed by phosphoribosyl-AMP cyclohydrolase / phosphoribosyl-ATP pyrophosphohydrolase: JY391_08600.
4) 5-(5-Phospho-D-ribosylaminoformimino)-1-(5-phosphoribosyl)-imidazole-4-carboxamide <=> N-(5'-Phospho-D-1'-ribulosylformimino)-5-amino-1-(5''-phospho-D-ribosyl)-4-imidazolecarboxamide (R04640, EC 5.3.1.16). Catalysed by phosphoribosylformimino-5-aminoimidazole carboxamide ribotide isomerase: hisA (JY391_08610).
5) N-(5'-Phospho-D-1'-ribulosylformimino)-5-amino-1-(5''-phospho-D-ribosyl)-4-imidazolecarboxamide <=> D-erythro-1-(Imidazol-4-yl)glycerol 3-phosphate. N-(5'-Phospho-D-1'-ribulosylformimino)-5-amino-1-(5''-phospho-D-ribosyl)-4-imidazolecarboxamide + L-Glutamine <=> D-erythro-1-(Imidazol-4-yl)glycerol 3-phosphate + 1-(5'-Phosphoribosyl)-5-amino-4-imidazolecarboxamide + L-Glutamate (R04558, EC 4.3.2.10). Catalysed by imidazole glycerol-phosphate synthase subunit HisF: hisF (JY391_08605); imidazole glycerol-phosphate synthase subunit HisH: hisH (JY391_08615).
6) D-erythro-1-(Imidazol-4-yl)glycerol 3-phosphate <=> 3-(Imidazol-4-yl)-2-oxopropyl phosphate. D-erythro-1-(Imidazol-4-yl)glycerol 3-phosphate <=> 3-(Imidazol-4-yl)-2-oxopropyl phosphate + H2O (R03457, EC 4.2.1.19). Catalysed by imidazoleglycerol-phosphate dehydratase / histidinol-phosphatase: hisB (JY391_08620).
7) 3-(Imidazol-4-yl)-2-oxopropyl phosphate <=> L-Histidinol phosphate. L-Histidinol phosphate + 2-Oxoglutarate <=> 3-(Imidazol-4-yl)-2-oxopropyl phosphate + L-Glutamate (R03243, EC 2.6.1.9). Catalysed by histidinol-phosphate aminotransferase: hisC (JY391_08625).
8) L-Histidinol phosphate <=> L-Histidinol. L-Histidinol phosphate + H2O <=> L-Histidinol + Orthophosphate (R03013, EC 3.1.3.15). Catalysed by imidazoleglycerol-phosphate dehydratase / histidinol-phosphatase: hisB.
9) L-Histidinol <=> L-Histidinal. L-Histidinol + NAD+ <=> L-Histidinal + NADH + H+ (R03012, EC 1.1.1.23). Catalysed by histidinol dehydrogenase: hisD (JY391_08630).
10) L-Histidinal <=> L-Histidine. L-Histidinal + H2O + NAD+ <=> L-Histidine + NADH + H+ (R01163, EC 1.1.1.23). Catalysed by histidinol dehydrogenase: hisD.

## Riboflavin biosynthesis, plants and bacteria, GTP => riboflavin/FMN/FAD (module M00125, complete in this genome)
1) GTP <=> 2,5-Diamino-6-(5-phospho-D-ribosylamino)pyrimidin-4(3H)-one. GTP + 4 H2O <=> Formate + 2,5-Diamino-6-(5-phospho-D-ribosylamino)pyrimidin-4(3H)-one + 2 Orthophosphate (R00425, EC 3.5.4.25). Catalysed by GTP cyclohydrolase II: ribA (JY391_10385).
2) 2,5-Diamino-6-(5-phospho-D-ribosylamino)pyrimidin-4(3H)-one <=> 5-Amino-6-(5'-phosphoribosylamino)uracil. 2,5-Diamino-6-(5-phospho-D-ribosylamino)pyrimidin-4(3H)-one + H2O <=> 5-Amino-6-(5'-phosphoribosylamino)uracil + Ammonia (R03459, EC 3.5.4.26). Catalysed by diaminohydroxyphosphoribosylaminopyrimidine deaminase / 5-amino-6-(5-phosphoribosylamino)uracil reductase: ribD (JY391_16600).
3) 5-Amino-6-(5'-phosphoribosylamino)uracil <=> 5-Amino-6-(5'-phospho-D-ribitylamino)uracil. 5-Amino-6-(5'-phospho-D-ribitylamino)uracil + NADP+ <=> 5-Amino-6-(5'-phosphoribosylamino)uracil + NADPH + H+ (R03458, EC 1.1.1.193). Catalysed by diaminohydroxyphosphoribosylaminopyrimidine deaminase / 5-amino-6-(5-phosphoribosylamino)uracil reductase: ribD.
4) 5-Amino-6-(5'-phospho-D-ribitylamino)uracil <=> 5-Amino-6-(1-D-ribitylamino)uracil. 5-Amino-6-(5'-phospho-D-ribitylamino)uracil + H2O <=> 5-Amino-6-(1-D-ribitylamino)uracil + Orthophosphate (R07280, EC 3.1.3.104). Catalysed by FMN hydrolase / 5-amino-6-(5-phospho-D-ribitylamino)uracil phosphatase: JY391_14110; FMN hydrolase / 5-amino-6-(5-phospho-D-ribitylamino)uracil phosphatase: yigB (JY391_21995).
5) New starting compound: D-Ribulose 5-phosphate <=> L-3,4-Dihydroxybutan-2-one 4-phosphate. D-Ribulose 5-phosphate <=> L-3,4-Dihydroxybutan-2-one 4-phosphate + Formate (R07281, EC 4.1.99.12). Catalysed by 3,4-dihydroxy 2-butanone 4-phosphate synthase: ribB (JY391_19020).
6) 5-Amino-6-(1-D-ribitylamino)uracil + L-3,4-Dihydroxybutan-2-one 4-phosphate <=> 6,7-Dimethyl-8-(D-ribityl)lumazine. 5-Amino-6-(1-D-ribitylamino)uracil + L-3,4-Dihydroxybutan-2-one 4-phosphate <=> 6,7-Dimethyl-8-(D-ribityl)lumazine + 2 H2O + Orthophosphate (R04457, EC 2.5.1.78). Catalysed by 6,7-dimethyl-8-ribityllumazine synthase: ribE (JY391_16595).
7) 6,7-Dimethyl-8-(D-ribityl)lumazine <=> Riboflavin. 2 6,7-Dimethyl-8-(D-ribityl)lumazine <=> Riboflavin + 5-Amino-6-(1-D-ribitylamino)uracil (R00066, EC 2.5.1.9). Catalysed by riboflavin synthase: JY391_11880.
8) Riboflavin <=> FMN. ATP + Riboflavin <=> ADP + FMN (R00549, EC 2.7.1.26). Catalysed by riboflavin kinase / FMN adenylyltransferase: ribF (JY391_18240).
9) FMN <=> FAD. ATP + FMN <=> Diphosphate + FAD (R00161, EC 2.7.7.2). Catalysed by riboflavin kinase / FMN adenylyltransferase: ribF.

## Menaquinone biosynthesis, chorismate (+ polyprenyl-PP) => menaquinol (module M00116, complete in this genome)
1) Chorismate <=> Isochorismate (R01717, EC 5.4.4.2). Catalysed by isochorismate synthase: entC (JY391_15390); menaquinone-specific isochorismate synthase: menF (JY391_07505).
2) Isochorismate <=> 2-Succinyl-5-enolpyruvyl-6-hydroxy-3-cyclohexene-1-carboxylate. Isochorismate + 2-Oxoglutarate <=> 2-Succinyl-5-enolpyruvyl-6-hydroxy-3-cyclohexene-1-carboxylate + CO2 (R08165, EC 2.2.1.9). Catalysed by 2-succinyl-5-enolpyruvyl-6-hydroxy-3-cyclohexene-1-carboxylate synthase: menD (JY391_07510).
3) 2-Succinyl-5-enolpyruvyl-6-hydroxy-3-cyclohexene-1-carboxylate <=> (1R,6R)-6-Hydroxy-2-succinylcyclohexa-2,4-diene-1-carboxylate. 2-Succinyl-5-enolpyruvyl-6-hydroxy-3-cyclohexene-1-carboxylate <=> (1R,6R)-6-Hydroxy-2-succinylcyclohexa-2,4-diene-1-carboxylate + Pyruvate (R08166, EC 4.2.99.20). Catalysed by 2-succinyl-6-hydroxy-2,4-cyclohexadiene-1-carboxylate synthase: menH (JY391_07515).
4) (1R,6R)-6-Hydroxy-2-succinylcyclohexa-2,4-diene-1-carboxylate <=> 2-Succinylbenzoate. 2-Succinylbenzoate + H2O <=> (1R,6R)-6-Hydroxy-2-succinylcyclohexa-2,4-diene-1-carboxylate (R04031, EC 4.2.1.113). Catalysed by o-succinylbenzoate synthase: menC (JY391_07525).
5) 2-Succinylbenzoate <=> 2-Succinylbenzoyl-CoA. ATP + 2-Succinylbenzoate + CoA <=> AMP + Diphosphate + 2-Succinylbenzoyl-CoA (R04030, EC 6.2.1.26). Catalysed by o-succinylbenzoate---CoA ligase: menE (JY391_07530).
6) 2-Succinylbenzoyl-CoA <=> 1,4-Dihydroxy-2-naphthoyl-CoA. 2-Succinylbenzoyl-CoA <=> 1,4-Dihydroxy-2-naphthoyl-CoA + H2O (R07263, EC 4.1.3.36). Catalysed by naphthoate synthase: menB (JY391_07520).
7) 1,4-Dihydroxy-2-naphthoyl-CoA <=> 1,4-Dihydroxy-2-naphthoate. 1,4-Dihydroxy-2-naphthoyl-CoA + H2O <=> 1,4-Dihydroxy-2-naphthoate + CoA (R07262, EC 3.1.2.28). Catalysed by 1,4-dihydroxy-2-naphthoyl-CoA hydrolase: menI (JY391_12050).
8) 1,4-Dihydroxy-2-naphthoate + all-trans-Polyprenyl diphosphate <=> Demethylmenaquinol. all-trans-Polyprenyl diphosphate + 1,4-Dihydroxy-2-naphthoate <=> Demethylmenaquinol + Diphosphate + CO2 (R10757, EC 2.5.1.74). Catalysed by 1,4-dihydroxy-2-naphthoate polyprenyltransferase: menA (JY391_21415).
9) Demethylmenaquinol <=> Menaquinol. Demethylmenaquinol + S-Adenosyl-L-methionine <=> Menaquinol + S-Adenosyl-L-homocysteine (R09736, EC 2.1.1.163). Catalysed by demethylmenaquinone methyltransferase / 2-methoxy-6-polyprenyl-1,4-benzoquinol methylase: ubiE (JY391_21910).

## Ubiquinone biosynthesis, prokaryotes, chorismate (+ polyprenyl-PP) => ubiquinol (module M00117, complete in this genome)
1) Chorismate <=> 4-Hydroxybenzoate. 4-Hydroxybenzoate + Pyruvate <=> Chorismate (R01302, EC 4.1.3.40). Catalysed by chorismate lyase: ubiC (JY391_20840).
2) 4-Hydroxybenzoate + all-trans-Polyprenyl diphosphate <=> 4-Hydroxy-3-polyprenylbenzoate. all-trans-Polyprenyl diphosphate + 4-Hydroxybenzoate <=> 4-Hydroxy-3-polyprenylbenzoate + Diphosphate (R05000, EC 2.5.1.39). Catalysed by 4-hydroxybenzoate polyprenyltransferase: ubiA (JY391_20835).
3) 4-Hydroxy-3-polyprenylbenzoate <=> 2-Polyprenylphenol. 2-Polyprenylphenol + CO2 <=> 4-Hydroxy-3-polyprenylbenzoate (R04985, EC 4.1.1.98). Catalysed by 4-hydroxy-3-polyprenylbenzoate decarboxylase: ubiD (JY391_21870); flavin prenyltransferase: JY391_04720, JY391_07275.
4) 2-Polyprenylphenol <=> 2-Polyprenyl-6-hydroxyphenol. 2-Polyprenylphenol + NADPH + H+ + Oxygen <=> 2-Polyprenyl-6-hydroxyphenol + NADP+ + H2O (R08768, EC 1.14.13.240). Catalysed by 2-polyprenylphenol 6-hydroxylase: ubiI (JY391_03815).
5) 2-Polyprenyl-6-hydroxyphenol <=> 2-Polyprenyl-6-methoxyphenol. 2-Polyprenyl-6-hydroxyphenol + S-Adenosyl-L-methionine <=> 2-Polyprenyl-6-methoxyphenol + S-Adenosyl-L-homocysteine (R08769, EC 2.1.1.222). Catalysed by 2-polyprenyl-6-hydroxyphenyl methylase / 3-demethylubiquinone-9 3-methyltransferase: ubiG (JY391_07625).
6) 2-Polyprenyl-6-methoxyphenol <=> 2-Methoxy-6-all-trans-polyprenyl-1,4-benzoquinol. 2-Polyprenyl-6-methoxyphenol + Oxygen <=> 2-Methoxy-6-all-trans-polyprenyl-1,4-benzoquinol + H2O (R12658, EC 1.14.13.-). Catalysed by 2-octaprenyl-6-methoxyphenol hydroxylase: ubiH (JY391_03810).
7) 2-Methoxy-6-all-trans-polyprenyl-1,4-benzoquinol <=> 5-Methoxy-2-methyl-3-(all-trans-polyprenyl)benzene-1,4-diol. S-Adenosyl-L-methionine + 2-Methoxy-6-all-trans-polyprenyl-1,4-benzoquinol <=> S-Adenosyl-L-homocysteine + 5-Methoxy-2-methyl-3-(all-trans-polyprenyl)benzene-1,4-diol (R09737, EC 2.1.1.201). Catalysed by demethylmenaquinone methyltransferase / 2-methoxy-6-polyprenyl-1,4-benzoquinol methylase: ubiE.
8) 5-Methoxy-2-methyl-3-(all-trans-polyprenyl)benzene-1,4-diol <=> 3-Demethylubiquinol. 5-Methoxy-2-methyl-3-(all-trans-polyprenyl)benzene-1,4-diol + Reduced acceptor + Oxygen <=> 3-Demethylubiquinol + Acceptor + H2O (R12067, EC 1.14.99.60). Catalysed by 3-demethoxyubiquinol 3-hydroxylase: ubiF (JY391_15080).
9) 3-Demethylubiquinol <=> Ubiquinol. S-Adenosyl-L-methionine + 3-Demethylubiquinol <=> S-Adenosyl-L-homocysteine + Ubiquinol (R12657, EC 2.1.1.64). Catalysed by 2-polyprenyl-6-hydroxyphenyl methylase / 3-demethylubiquinone-9 3-methyltransferase: ubiG.

## C5 isoprenoid biosynthesis, non-mevalonate pathway (module M00096, complete in this genome)
1) D-Glyceraldehyde 3-phosphate + Pyruvate <=> 1-Deoxy-D-xylulose 5-phosphate. Pyruvate + D-Glyceraldehyde 3-phosphate <=> 1-Deoxy-D-xylulose 5-phosphate + CO2 (R05636, EC 2.2.1.7). Catalysed by 1-deoxy-D-xylulose-5-phosphate synthase: dxs (JY391_16570).
2) 1-Deoxy-D-xylulose 5-phosphate <=> 2-C-Methyl-D-erythritol 4-phosphate. 2-C-Methyl-D-erythritol 4-phosphate + NADP+ <=> 1-Deoxy-D-xylulose 5-phosphate + NADPH + H+ (R05688, EC 1.1.1.267). Catalysed by 1-deoxy-D-xylulose-5-phosphate reductoisomerase: ispC (JY391_17470).
3) 2-C-Methyl-D-erythritol 4-phosphate <=> 4-(Cytidine 5'-diphospho)-2-C-methyl-D-erythritol. 2-C-Methyl-D-erythritol 4-phosphate + CTP <=> 4-(Cytidine 5'-diphospho)-2-C-methyl-D-erythritol + Diphosphate (R05633, EC 2.7.7.60). Catalysed by 2-C-methyl-D-erythritol 4-phosphate cytidylyltransferase: ispD (JY391_04680).
4) 4-(Cytidine 5'-diphospho)-2-C-methyl-D-erythritol <=> 2-Phospho-4-(cytidine 5'-diphospho)-2-C-methyl-D-erythritol. 4-(Cytidine 5'-diphospho)-2-C-methyl-D-erythritol + ATP <=> 2-Phospho-4-(cytidine 5'-diphospho)-2-C-methyl-D-erythritol + ADP (R05634, EC 2.7.1.148). Catalysed by 4-diphosphocytidyl-2-C-methyl-D-erythritol kinase: ispE (JY391_09985).
5) 2-Phospho-4-(cytidine 5'-diphospho)-2-C-methyl-D-erythritol <=> 2-C-Methyl-D-erythritol 2,4-cyclodiphosphate. 2-Phospho-4-(cytidine 5'-diphospho)-2-C-methyl-D-erythritol <=> 2-C-Methyl-D-erythritol 2,4-cyclodiphosphate + CMP (R05637, EC 4.6.1.12). Catalysed by 2-C-methyl-D-erythritol 2,4-cyclodiphosphate synthase: ispF (JY391_04685).
6) 2-C-Methyl-D-erythritol 2,4-cyclodiphosphate <=> 1-Hydroxy-2-methyl-2-butenyl 4-diphosphate. 2-C-Methyl-D-erythritol 2,4-cyclodiphosphate + 2 Reduced ferredoxin <=> 1-Hydroxy-2-methyl-2-butenyl 4-diphosphate + H2O + 2 Oxidized ferredoxin (R08689, EC 1.17.7.1). Catalysed by (E)-4-hydroxy-3-methylbut-2-enyl-diphosphate synthase: ispG (JY391_06460). Alternatively: 1-Hydroxy-2-methyl-2-butenyl 4-diphosphate + H2O + Oxidized flavodoxin <=> 2-C-Methyl-D-erythritol 2,4-cyclodiphosphate + Reduced flavodoxin (R10859, EC 1.17.7.3). Catalysed by (E)-4-hydroxy-3-methylbut-2-enyl-diphosphate synthase: ispG.
7) 1-Hydroxy-2-methyl-2-butenyl 4-diphosphate <=> Isopentenyl diphosphate. 1-Hydroxy-2-methyl-2-butenyl 4-diphosphate + 2 Reduced ferredoxin + 2 H+ <=> Isopentenyl diphosphate + 2 Oxidized ferredoxin + H2O (R05884, EC 1.17.7.4). Catalysed by 4-hydroxy-3-methylbut-2-en-1-yl diphosphate reductase: ispH (JY391_18220).
8) Isopentenyl diphosphate <=> Dimethylallyl diphosphate (R01123, EC 5.3.3.2). Catalysed by isopentenyl-diphosphate Delta-isomerase: idi (JY391_03905).

## Siroheme biosynthesis, glutamyl-tRNA => siroheme (module M00846, complete in this genome)
1) L-Glutamyl-tRNA(Glu) <=> (S)-4-Amino-5-oxopentanoate. Reaction R04109 (hemA), as in step 2 of module M00121.
2) (S)-4-Amino-5-oxopentanoate <=> 5-Aminolevulinate. Reaction R02272 (hemL), as in step 3 of module M00121.
3) 5-Aminolevulinate <=> Porphobilinogen. Reaction R00036 (hemB), as in step 4 of module M00121.
4) Porphobilinogen <=> Hydroxymethylbilane. Reaction R00084 (hemC), as in step 5 of module M00121.
5) Hydroxymethylbilane <=> Uroporphyrinogen III. Reaction R03165 (hemD), as in step 6 of module M00121.
6) Uroporphyrinogen III <=> Precorrin 2. 2 S-Adenosyl-L-methionine + Uroporphyrinogen III <=> 2 S-Adenosyl-L-homocysteine + Precorrin 2 (R03194, EC 2.1.1.107). Catalysed by uroporphyrin-III C-methyltransferase / precorrin-2 dehydrogenase / sirohydrochlorin ferrochelatase: cobA (JY391_01985); uroporphyrin-III C-methyltransferase: hemX (JY391_22040).
7) Precorrin 2 <=> Sirohydrochlorin. Precorrin 2 + NAD+ <=> Sirohydrochlorin + NADH + H+ (R03947, EC 1.3.1.76). Catalysed by uroporphyrin-III C-methyltransferase / precorrin-2 dehydrogenase / sirohydrochlorin ferrochelatase: cobA.
8) Sirohydrochlorin <=> Siroheme. Siroheme + 2 H+ <=> Fe2+ + Sirohydrochlorin (R02864, EC 4.99.1.4). Catalysed by uroporphyrin-III C-methyltransferase / precorrin-2 dehydrogenase / sirohydrochlorin ferrochelatase: cobA.

## Shikimate pathway, phosphoenolpyruvate + erythrose-4P => chorismate (module M00022, complete in this genome)
1) Phosphoenolpyruvate + D-Erythrose 4-phosphate <=> 2-Dehydro-3-deoxy-D-arabino-heptonate 7-phosphate. Phosphoenolpyruvate + D-Erythrose 4-phosphate + H2O <=> 2-Dehydro-3-deoxy-D-arabino-heptonate 7-phosphate + Orthophosphate (R01826, EC 2.5.1.54). Catalysed by 3-deoxy-7-phosphoheptulonate synthase: aroF (JY391_05635), aroH (JY391_12095), aroG (JY391_14615).
2) 2-Dehydro-3-deoxy-D-arabino-heptonate 7-phosphate <=> 3-Dehydroquinate. 2-Dehydro-3-deoxy-D-arabino-heptonate 7-phosphate <=> 3-Dehydroquinate + Orthophosphate (R03083, EC 4.2.3.4). Catalysed by 3-dehydroquinate synthase: aroB (JY391_01950).
3) 3-Dehydroquinate <=> 3-Dehydroshikimate. 3-Dehydroquinate <=> 3-Dehydroshikimate + H2O (R03084, EC 4.2.1.10). Catalysed by 3-dehydroquinate dehydratase I: aroD (JY391_12080).
4) 3-Dehydroshikimate <=> Shikimate. Shikimate + NADP+ <=> 3-Dehydroshikimate + NADPH + H+ (R02413, EC 1.1.1.25). Catalysed by shikimate dehydrogenase: aroE (JY391_02400).
5) Shikimate <=> Shikimate 3-phosphate. ATP + Shikimate <=> ADP + Shikimate 3-phosphate (R02412, EC 2.7.1.71). Catalysed by shikimate kinase: aroK (JY391_01945), aroL (JY391_16755).
6) Shikimate 3-phosphate <=> 5-O-(1-Carboxyvinyl)-3-phosphoshikimate. Phosphoenolpyruvate + Shikimate 3-phosphate <=> Orthophosphate + 5-O-(1-Carboxyvinyl)-3-phosphoshikimate (R03460, EC 2.5.1.19). Catalysed by 3-phosphoshikimate 1-carboxyvinyltransferase: aroA (JY391_13665).
7) 5-O-(1-Carboxyvinyl)-3-phosphoshikimate <=> Chorismate. 5-O-(1-Carboxyvinyl)-3-phosphoshikimate <=> Chorismate + Orthophosphate (R01714, EC 4.2.3.5). Catalysed by chorismate synthase: aroC (JY391_07185).

## Tryptophan biosynthesis, chorismate => tryptophan (module M00023, complete in this genome)
1) Chorismate <=> Anthranilate. Chorismate + Ammonia <=> Anthranilate + Pyruvate + H2O (R00985, EC 4.1.3.27). Catalysed by anthranilate synthase component I: trpE (JY391_10315); anthranilate synthase/phosphoribosyltransferase: trpD (JY391_10310). Alternatively: Chorismate + L-Glutamine <=> Anthranilate + Pyruvate + L-Glutamate (R00986, EC 4.1.3.27). Catalysed by anthranilate synthase component I: trpE; anthranilate synthase/phosphoribosyltransferase: trpD.
2) Anthranilate <=> N-(5-Phospho-D-ribosyl)anthranilate. N-(5-Phospho-D-ribosyl)anthranilate + Diphosphate <=> Anthranilate + 5-Phospho-alpha-D-ribose 1-diphosphate (R01073, EC 2.4.2.18). Catalysed by anthranilate synthase/phosphoribosyltransferase: trpD.
3) N-(5-Phospho-D-ribosyl)anthranilate <=> 1-(2-Carboxyphenylamino)-1-deoxy-D-ribulose 5-phosphate (R03509, EC 5.3.1.24). Catalysed by indole-3-glycerol phosphate synthase / phosphoribosylanthranilate isomerase: trpCF (JY391_10305).
4) 1-(2-Carboxyphenylamino)-1-deoxy-D-ribulose 5-phosphate <=> Indoleglycerol phosphate. 1-(2-Carboxyphenylamino)-1-deoxy-D-ribulose 5-phosphate <=> Indoleglycerol phosphate + CO2 + H2O (R03508, EC 4.1.1.48). Catalysed by indole-3-glycerol phosphate synthase / phosphoribosylanthranilate isomerase: trpCF.
5) Indoleglycerol phosphate <=> L-Tryptophan. L-Serine + Indoleglycerol phosphate <=> L-Tryptophan + D-Glyceraldehyde 3-phosphate + H2O (R02722, EC 4.2.1.20). Catalysed by tryptophan synthase alpha chain: trpA (JY391_10295); tryptophan synthase beta chain: trpB (JY391_10300).

## Glyoxylate cycle (module M00012, complete in this genome)
1) Acetyl-CoA + Oxaloacetate <=> Citrate. Citrate + CoA <=> Acetyl-CoA + H2O + Oxaloacetate (R00351, EC 2.3.3.1, 2.3.3.5). Catalysed by citrate synthase: JY391_14835; 2-methylcitrate synthase: prpC (JY391_16965).
2) Citrate <=> cis-Aconitate. Citrate <=> cis-Aconitate + H2O (R01325, EC 4.2.1.3). Catalysed by aconitate hydratase 2 / 2-methylisocitrate dehydratase: acnB (JY391_17735); aconitate hydratase A / 2-methylisocitrate dehydratase: acnA (JY391_10380).
3) cis-Aconitate <=> Isocitrate. Isocitrate <=> cis-Aconitate + H2O (R01900, EC 4.2.1.3). Catalysed by aconitate hydratase 2 / 2-methylisocitrate dehydratase: acnB; aconitate hydratase A / 2-methylisocitrate dehydratase: acnA.
4) Isocitrate <=> Glyoxylate. Isocitrate <=> Succinate + Glyoxylate (R00479, EC 4.1.3.1). Catalysed by isocitrate/methylisocitrate lyase: aceA (JY391_20990).
5) Acetyl-CoA + Glyoxylate <=> (S)-Malate. (S)-Malate + CoA <=> Acetyl-CoA + H2O + Glyoxylate (R00472, EC 2.3.3.9). Catalysed by malate synthase: aceB (JY391_20995).
6) (S)-Malate <=> Oxaloacetate. (S)-Malate + NAD+ <=> Oxaloacetate + NADH + H+ (R00342, EC 1.1.1.37). Catalysed by malate dehydrogenase: mdh (JY391_02630).

## Threonine biosynthesis, aspartate => homoserine => threonine (module M00018, complete in this genome)
1) L-Aspartate <=> 4-Phospho-L-aspartate. ATP + L-Aspartate <=> ADP + 4-Phospho-L-aspartate (R00480, EC 2.7.2.4). Catalysed by aspartate kinase: lysC (JY391_20935); bifunctional aspartokinase / homoserine dehydrogenase 1: thrA (JY391_18310); bifunctional aspartokinase / homoserine dehydrogenase 2: metL (JY391_21370).
2) 4-Phospho-L-aspartate <=> L-Aspartate 4-semialdehyde. L-Aspartate 4-semialdehyde + Orthophosphate + NADP+ <=> 4-Phospho-L-aspartate + NADPH + H+ (R02291, EC 1.2.1.11). Catalysed by aspartate-semialdehyde dehydrogenase: asd (JY391_01710).
3) L-Aspartate 4-semialdehyde <=> L-Homoserine. L-Homoserine + NAD+ <=> L-Aspartate 4-semialdehyde + NADH + H+ (R01773, EC 1.1.1.3). Catalysed by bifunctional aspartokinase / homoserine dehydrogenase 1: thrA; bifunctional aspartokinase / homoserine dehydrogenase 2: metL. Alternatively: L-Homoserine + NADP+ <=> L-Aspartate 4-semialdehyde + NADPH + H+ (R01775, EC 1.1.1.3). Catalysed by bifunctional aspartokinase / homoserine dehydrogenase 1: thrA; bifunctional aspartokinase / homoserine dehydrogenase 2: metL.
4) L-Homoserine <=> O-Phospho-L-homoserine. ATP + L-Homoserine <=> ADP + O-Phospho-L-homoserine (R01771, EC 2.7.1.39). Catalysed by homoserine kinase: thrB (JY391_18305).
5) O-Phospho-L-homoserine <=> L-Threonine. O-Phospho-L-homoserine + H2O <=> L-Threonine + Orthophosphate (R01466, EC 4.2.3.1). Catalysed by threonine synthase: thrC (JY391_18300).

## Trehalose biosynthesis, D-glucose-1P => trehalose (module M00565, complete in this genome)
1) D-Glucose 1-phosphate <=> ADP-glucose. ATP + D-Glucose 1-phosphate <=> Diphosphate + ADP-glucose (R00948, EC 2.7.7.27). Catalysed by glucose-1-phosphate adenylyltransferase: glgC (JY391_01725).
2) ADP-glucose <=> Amylose. ADP-glucose + Amylose <=> ADP + Amylose (R02421, EC 2.4.1.21). Catalysed by starch synthase: glgA (JY391_01730).
3) Amylose <=> Starch (R02110, EC 2.4.1.18). Catalysed by 1,4-alpha-glucan branching enzyme: glgB (JY391_01715).
4) Starch <=> Maltodextrin. Starch + n H2O <=> (n+1) Maltodextrin (R11261, EC 3.2.1.68). Catalysed by isoamylase: glgX (JY391_11240).
5) Maltodextrin <=> 1-alpha-D-[(1->4)-alpha-D-Glucosyl](n-1)-alpha-D-glucopyranoside (R01824, EC 5.4.99.15). Catalysed by (1->4)-alpha-D-glucan 1-alpha-D-glucosylmutase: treY (JY391_11235).
6) 1-alpha-D-[(1->4)-alpha-D-Glucosyl](n-1)-alpha-D-glucopyranoside <=> alpha,alpha-Trehalose. 1-alpha-D-[(1->4)-alpha-D-Glucosyl](n-1)-alpha-D-glucopyranoside + H2O <=> alpha,alpha-Trehalose + Maltodextrin (R11256, EC 3.2.1.141). Catalysed by maltooligosyltrehalose trehalohydrolase: treZ (JY391_11230).

## Pantothenate biosynthesis, valine/L-aspartate => pantothenate (module M00119, complete in this genome)
1) L-Valine <=> 3-Methyl-2-oxobutanoic acid. Reaction R01214 (ilvE), as in step 5 of module M00019.
2) 3-Methyl-2-oxobutanoic acid <=> 2-Dehydropantoate. 5,10-Methylenetetrahydrofolate + 3-Methyl-2-oxobutanoic acid + H2O <=> Tetrahydrofolate + 2-Dehydropantoate (R01226, EC 2.1.2.11). Catalysed by 3-methyl-2-oxobutanoate hydroxymethyltransferase: panB (JY391_17640).
3) 2-Dehydropantoate <=> (R)-Pantoate. (R)-Pantoate + NADP+ <=> 2-Dehydropantoate + NADPH + H+ (R02472, EC 1.1.1.169). Catalysed by 2-dehydropantoate 2-reductase: panE (JY391_16545).
4) New starting compound: L-Aspartate <=> beta-Alanine. L-Aspartate <=> beta-Alanine + CO2 (R00489, EC 4.1.1.11). Catalysed by aspartate 1-decarboxylase: panD (JY391_17650).
5) (R)-Pantoate + beta-Alanine <=> Pantothenate. ATP + (R)-Pantoate + beta-Alanine <=> AMP + Diphosphate + Pantothenate (R02473, EC 6.3.2.1). Catalysed by pantoate--beta-alanine ligase: panC (JY391_17645).

## Leucine biosynthesis, 2-oxoisovalerate => 2-oxoisocaproate (module M00432, complete in this genome)
1) 3-Methyl-2-oxobutanoic acid + Acetyl-CoA <=> alpha-Isopropylmalate. alpha-Isopropylmalate + CoA <=> Acetyl-CoA + 3-Methyl-2-oxobutanoic acid + H2O (R01213, EC 2.3.3.13). Catalysed by 2-isopropylmalate synthase: leuA (JY391_17955).
